S_parasanguinis (behzadk/ParaGEM): Methylglyoxal Metabolism
Organism: an organism or community that the file does not name
5 reactions and 4 genes.
The model file names no subsystems; reactions are grouped by the subsystem or pathway that their identifiers have in BiGG, VMH, KEGG or MetaCyc, so a group may be only a fragment of its pathway.

- Dihydroxyacetone phosphate => Methylglyoxal + Phosphate in the cytosol. Methylglyoxal synthase (EC 4.2.3.3), encoded by AEH55352_1 (can also be spontaneous).
- H+ + Methylglyoxal + NADPH => Acetol + NADP+ in the cytosol. Aldose reductase (methylglyoxal) (EC 1.1.1.-), no gene assigned.
- H+ + Methylglyoxal + NADH => D-Lactaldehyde + NAD+ in the cytosol. D-Lactaldehyde:NAD+ 1-oxidoreductase (EC 1.1.1.79), encoded by AEH56749_1.
- Reduced glutathione + Methylglyoxal => (R)-S-Lactoylglutathione in the cytosol. Lactoylglutathione lyase (EC 4.4.1.5), encoded by AEH55313_1.
- H2O + (R)-S-Lactoylglutathione => Reduced glutathione + H+ + D-Lactate in the cytosol. Hydroxyacylglutathione hydrolase (EC 3.1.2.6), encoded by AEH55877_1.

Genes: AEH55877_1, AEH56749_1, AEH55313_1, AEH55352_1